# Biosynthesis of nucleotide sugars - Brevundimonas sp. AJA228-03
KEGG pathway brea01250
Organism: Brevundimonas sp. AJA228-03 (Prokaryotes > Bacteria > Alphaproteobacteria > Brevundimonas)
Derived from the reference map by orthology, which does not show that the pathway is active here.
Class: Pathway map

UDP-MurNAc biosynthesis, Fru-6P => UDP-MurNAc (module M00995, complete in this genome)
1) D-Fructose 6-phosphate => D-Glucosamine 6-phosphate. L-Glutamine + D-Fructose 6-phosphate <=> L-Glutamate + D-Glucosamine 6-phosphate (R00768, EC 2.6.1.16). Catalysed by glutamine---fructose-6-phosphate transaminase (isomerizing): glmS (HZ989_03150).
2) D-Glucosamine 6-phosphate => alpha-D-Glucosamine 1-phosphate. alpha-D-Glucosamine 1-phosphate <=> D-Glucosamine 6-phosphate (R02060, EC 5.4.2.10). Catalysed by phosphoglucosamine mutase: HZ989_03155.
3) alpha-D-Glucosamine 1-phosphate => N-Acetyl-alpha-D-glucosamine 1-phosphate. Acetyl-CoA + alpha-D-Glucosamine 1-phosphate <=> CoA + N-Acetyl-alpha-D-glucosamine 1-phosphate (R05332, EC 2.3.1.157). Catalysed by bifunctional UDP-N-acetylglucosamine pyrophosphorylase / glucosamine-1-phosphate N-acetyltransferase: glmU (HZ989_06810).
4) N-Acetyl-alpha-D-glucosamine 1-phosphate => UDP-N-acetyl-alpha-D-glucosamine. UTP + N-Acetyl-alpha-D-glucosamine 1-phosphate <=> Diphosphate + UDP-N-acetyl-alpha-D-glucosamine (R00416, EC 2.7.7.23). Catalysed by bifunctional UDP-N-acetylglucosamine pyrophosphorylase / glucosamine-1-phosphate N-acetyltransferase: glmU.
5) UDP-N-acetyl-alpha-D-glucosamine => UDP-N-acetyl-3-(1-carboxyvinyl)-D-glucosamine. Phosphoenolpyruvate + UDP-N-acetyl-alpha-D-glucosamine <=> UDP-N-acetyl-3-(1-carboxyvinyl)-D-glucosamine + Orthophosphate (R00660, EC 2.5.1.7). Catalysed by UDP-N-acetylglucosamine 1-carboxyvinyltransferase: murA (HZ989_10755).
6) UDP-N-acetyl-3-(1-carboxyvinyl)-D-glucosamine => UDP-N-acetylmuramate. UDP-N-acetylmuramate + NAD+ <=> UDP-N-acetyl-3-(1-carboxyvinyl)-D-glucosamine + NADH + H+ (R03191, EC 1.3.1.98). Catalysed by UDP-N-acetylmuramate dehydrogenase: murB (HZ989_12835). Alternatively: UDP-N-acetylmuramate + NADP+ <=> UDP-N-acetyl-3-(1-carboxyvinyl)-D-glucosamine + NADPH + H+ (R03192, EC 1.3.1.98). Catalysed by UDP-N-acetylmuramate dehydrogenase: murB.

dTDP-L-Rha biosynthesis, Glc-1P => dTDP-L-Rha (module M00793, complete in this genome)
1) D-Glucose 1-phosphate => dTDP-glucose. dTTP + D-Glucose 1-phosphate <=> Diphosphate + dTDP-glucose (R02328, EC 2.7.7.24). Catalysed by glucose-1-phosphate thymidylyltransferase: rfbA (HZ989_03925).
2) dTDP-glucose => dTDP-4-oxo-6-deoxy-D-glucose. dTDP-glucose <=> dTDP-4-oxo-6-deoxy-D-glucose + H2O (R06513, EC 4.2.1.46). Catalysed by dTDP-glucose 4,6-dehydratase: rfbB (HZ989_03935).
3) dTDP-4-oxo-6-deoxy-D-glucose <=> dTDP-4-dehydro-beta-L-rhamnose (R06514, EC 5.1.3.13). Catalysed by dTDP-4-dehydrorhamnose 3,5-epimerase: rfbC (HZ989_03920).
4) dTDP-4-dehydro-beta-L-rhamnose => dTDP-L-rhamnose. dTDP-L-rhamnose + NADP+ <=> dTDP-4-dehydro-beta-L-rhamnose + NADPH + H+ (R02777, EC 1.1.1.133). Catalysed by dTDP-4-dehydrorhamnose reductase: rfbD (HZ989_03930).

UDP-Glc biosynthesis, Glc => UDP-Glc (module M00549, complete in this genome)
1) alpha-D-Glucose => alpha-D-Glucose 6-phosphate. ATP + alpha-D-Glucose <=> ADP + alpha-D-Glucose 6-phosphate (R01786, EC 2.7.1.2). Catalysed by glucokinase: glk (HZ989_14010).
2) alpha-D-Glucose 6-phosphate => D-Glucose 1-phosphate. D-Glucose 1-phosphate <=> alpha-D-Glucose 6-phosphate (R00959, EC 5.4.2.2). Catalysed by phosphomannomutase / phosphoglucomutase: HZ989_03855.
3) D-Glucose 1-phosphate => UDP-glucose. UTP + D-Glucose 1-phosphate <=> Diphosphate + UDP-glucose (R00289, EC 2.7.7.9). Catalysed by UTP--glucose-1-phosphate uridylyltransferase: HZ989_03145.

GDP-D-Rha biosynthesis, GDP-Man => GDP-D-Rha (module M01018, complete in this genome)
1) GDP-mannose => GDP-4-dehydro-6-deoxy-D-mannose. GDP-mannose <=> GDP-4-dehydro-6-deoxy-D-mannose + H2O (R00888, EC 4.2.1.47). Catalysed by GDPmannose 4,6-dehydratase: HZ989_04005.
2) GDP-4-dehydro-6-deoxy-D-mannose => GDP-6-deoxy-D-mannose. GDP-6-deoxy-D-mannose + NAD+ <=> GDP-4-dehydro-6-deoxy-D-mannose + NADH + H+ (R03397, EC 1.1.1.281). Catalysed by GDP-4-dehydro-6-deoxy-D-mannose reductase: HZ989_04000. Alternatively: GDP-6-deoxy-D-mannose + NADP+ <=> GDP-4-dehydro-6-deoxy-D-mannose + NADPH + H+ (R03399, EC 1.1.1.281). Catalysed by GDP-4-dehydro-6-deoxy-D-mannose reductase: HZ989_04000.

UDP-GlcA/GalA biosynthesis, UDP-Glc => UDP-GlcA => UDP-GalA (module M00999, complete in this genome)
1) UDP-glucose => UDP-glucuronate. UDP-glucose + H2O + 2 NAD+ <=> UDP-glucuronate + 2 NADH + 2 H+ (R00286, EC 1.1.1.22). Catalysed by UDPglucose 6-dehydrogenase: HZ989_05080.
2) UDP-glucuronate <=> UDP-D-galacturonate (R01385, EC 5.1.3.6). Catalysed by UDP-glucuronate 4-epimerase: HZ989_13650.

ADP-LDmanHep biosynthesis, sedoheptulose-7P => ADP-LDmanHep (module M00064, partly present)
1) Sedoheptulose 7-phosphate => D-glycero-beta-D-manno-Heptose 7-phosphate. Reaction R05645. No gene is listed for this step.
2) D-glycero-beta-D-manno-Heptose 7-phosphate => D-glycero-beta-D-manno-Heptose 1,7-bisphosphate. ATP + D-glycero-beta-D-manno-Heptose 7-phosphate <=> ADP + D-glycero-beta-D-manno-Heptose 1,7-bisphosphate (R05646, EC 2.7.1.167). Catalysed by D-beta-D-heptose 7-phosphate kinase / D-beta-D-heptose 1-phosphate adenosyltransferase: rfaE2 (HZ989_09790).
3) D-glycero-beta-D-manno-Heptose 1,7-bisphosphate => D-glycero-beta-D-manno-Heptose 1-phosphate. D-glycero-beta-D-manno-Heptose 1,7-bisphosphate + H2O <=> D-glycero-beta-D-manno-Heptose 1-phosphate + Orthophosphate (R05647, EC 3.1.3.82). Catalysed by D-glycero-D-manno-heptose 1,7-bisphosphate phosphatase: HZ989_02305.
4) D-glycero-beta-D-manno-Heptose 1-phosphate => ADP-D-glycero-beta-D-manno-heptose. ATP + D-glycero-beta-D-manno-Heptose 1-phosphate <=> Diphosphate + ADP-D-glycero-beta-D-manno-heptose (R05644, EC 2.7.7.70). Catalysed by D-beta-D-heptose 7-phosphate kinase / D-beta-D-heptose 1-phosphate adenosyltransferase: rfaE2.
5) ADP-D-glycero-beta-D-manno-heptose <=> ADP-L-glycero-beta-D-manno-heptose (R05176, EC 5.1.3.20). Catalysed by ADP-L-glycero-D-manno-heptose 6-epimerase: rfaD (HZ989_09795).

CMP-KDO biosynthesis, ribulose-5P => CMP-KDO (module M00063, partly present)
1) D-Ribulose 5-phosphate => D-Arabinose 5-phosphate. D-Arabinose 5-phosphate <=> D-Ribulose 5-phosphate (R01530, EC 5.3.1.13). Catalysed by arabinose-5-phosphate isomerase: HZ989_04170.
2) D-Arabinose 5-phosphate => 3-Deoxy-D-manno-octulosonate 8-phosphate. 3-Deoxy-D-manno-octulosonate 8-phosphate + Orthophosphate <=> Phosphoenolpyruvate + D-Arabinose 5-phosphate + H2O (R03254, EC 2.5.1.55). Catalysed by 2-dehydro-3-deoxyphosphooctonate aldolase (KDO 8-P synthase): kdsA (HZ989_09785).
3) 3-Deoxy-D-manno-octulosonate 8-phosphate => 3-Deoxy-D-manno-octulosonate. Reaction R03350. No gene is listed for this step.
4) 3-Deoxy-D-manno-octulosonate => CMP-3-deoxy-D-manno-octulosonate. CTP + 3-Deoxy-D-manno-octulosonate <=> Diphosphate + CMP-3-deoxy-D-manno-octulosonate (R03351, EC 2.7.7.38). Catalysed by 3-deoxy-manno-octulosonate cytidylyltransferase (CMP-KDO synthetase): HZ989_01010.

CMP-Pse5Ac7Ac biosynthesis, UDP-GlcNAc => CMP-Pse5Ac7Ac (module M01007, partly present)
1) UDP-N-acetyl-alpha-D-glucosamine => UDP-2-acetamido-2,6-dideoxy-beta-L-arabino-hexos-4-ulose. UDP-N-acetyl-alpha-D-glucosamine <=> UDP-2-acetamido-2,6-dideoxy-beta-L-arabino-hexos-4-ulose + H2O (R09697, EC 4.2.1.115). Catalysed by UDP-N-acetylglucosamine 4,6-dehydratase: pseB (HZ989_05590).
2) UDP-2-acetamido-2,6-dideoxy-beta-L-arabino-hexos-4-ulose => UDP-4-amino-4,6-dideoxy-N-acetyl-beta-L-altrosamine. Reaction R09825. No gene is listed for this step.
3) UDP-4-amino-4,6-dideoxy-N-acetyl-beta-L-altrosamine => UDP-2,4-bis(acetamido)-2,4,6-trideoxy-beta-L-altropyranose. Reaction R09842. No gene is listed for this step.
4) UDP-2,4-bis(acetamido)-2,4,6-trideoxy-beta-L-altropyranose => 2,4-Bis(acetamido)-2,4,6-trideoxy-beta-L-altropyranose. Reaction R09834. No gene is listed for this step.
5) 2,4-Bis(acetamido)-2,4,6-trideoxy-beta-L-altropyranose => Pseudaminic acid. 2,4-Bis(acetamido)-2,4,6-trideoxy-beta-L-altropyranose + Phosphoenolpyruvate + H2O <=> Pseudaminic acid + Orthophosphate (R09841, EC 2.5.1.97). Catalysed by pseudaminic acid synthase: pseI (HZ989_05585).
6) Pseudaminic acid => CMP-pseudaminic acid. Pseudaminic acid + CTP <=> CMP-pseudaminic acid + Diphosphate (R09843, EC 2.7.7.81). Catalysed by pseudaminic acid cytidylyltransferase: pseF (HZ989_05570).

UDP-MurNAc biosynthesis, anhMurNAc => UDP-MurNAc (module M00996, partly present)
1) 1,6-Anhydro-N-acetyl-beta-muramate => N-Acetylmuramic acid 6-phosphate. Reaction R12755. No gene is listed for this step.
2) N-Acetylmuramic acid 6-phosphate => N-Acetylmuramate. Reaction R11785. No gene is listed for this step.
3) N-Acetylmuramate => N-Acetylmuramic acid alpha-1-phosphate. N-Acetylmuramate + ATP <=> N-Acetylmuramic acid alpha-1-phosphate + ADP (R11024, EC 2.7.1.221). Catalysed by N-acetylmuramate 1-kinase: HZ989_00165.
4) N-Acetylmuramic acid alpha-1-phosphate => UDP-N-acetylmuramate. N-Acetylmuramic acid alpha-1-phosphate + UTP <=> UDP-N-acetylmuramate + Diphosphate (R11025, EC 2.7.7.99). Catalysed by N-acetyl-alpha-D-muramate 1-phosphate uridylyltransferase: HZ989_00160.

Further reactions
* UDP-2-acetamido-2-deoxy-alpha-D-ribo-hex-3-uluronate => UDP-2-acetamido-3-amino-2,3-dideoxy-alpha-D-glucuronate. UDP-2-acetamido-2-deoxy-alpha-D-ribo-hex-3-uluronate + L-Glutamate <=> UDP-2-acetamido-3-amino-2,3-dideoxy-alpha-D-glucuronate + 2-Oxoglutarate (R10141, EC 2.6.1.98). Catalysed by UDP-2-acetamido-2-deoxy-ribo-hexuluronate aminotransferase: HZ989_02300.
* D-Mannose 6-phosphate <=> D-Mannose 1-phosphate (R01818, EC 5.4.2.8). Catalysed by phosphomannomutase / phosphoglucomutase: HZ989_03855.
* D-glycero-alpha-D-manno-Heptose 1,7-bisphosphate => D-glycero-alpha-D-manno-Heptose 1-phosphate. D-glycero-alpha-D-manno-Heptose 1,7-bisphosphate + H2O <=> D-glycero-alpha-D-manno-Heptose 1-phosphate + Orthophosphate (R09771, EC 3.1.3.83). Catalysed by D-glycero-D-manno-heptose 1,7-bisphosphate phosphatase: HZ989_02305.
* alpha-D-Glucose 6-phosphate <=> D-Fructose 6-phosphate (R13199, EC 5.3.1.9). Catalysed by glucose-6-phosphate isomerase: pgi (HZ989_01420).
* UDP-glucose => UDP-6-sulfoquinovose. UDP-glucose + Sulfite <=> UDP-6-sulfoquinovose + H2O (R05775, EC 3.13.1.1). Catalysed by UDP-sulfoquinovose synthase: HZ989_03140.
* N-Acetyl-D-glucosamine => N-Acetyl-alpha-D-glucosamine 1-phosphate. N-Acetyl-D-glucosamine + ATP <=> N-Acetyl-alpha-D-glucosamine 1-phosphate + ADP (R08968, EC 2.7.1.162, 2.7.1.-). Catalysed by N-acetylmuramate 1-kinase: HZ989_00165.
* D-Fructose => D-Fructose 6-phosphate. ATP + D-Fructose <=> ADP + D-Fructose 6-phosphate (R00760, EC 2.7.1.4). Catalysed by fructokinase: HZ989_03755, HZ989_07645.

Modules complete in this genome
* UDP-Glc biosynthesis, Glc => UDP-Glc (M00549)
* dTDP-L-Rha biosynthesis, Glc-1P => dTDP-L-Rha (M00793)
* UDP-GlcNAc biosynthesis, prokaryotes, Fru-6P => UDP-GlcNAc (M00909)
* UDP-MurNAc biosynthesis, Fru-6P => UDP-MurNAc (M00995)
* UDP-GlcA/GalA biosynthesis, UDP-Glc => UDP-GlcA => UDP-GalA (M00999)
* GDP-D-Rha biosynthesis, GDP-Man => GDP-D-Rha (M01018)
